GCA_003697165.2 (dienerlab/2026_strain_course): glyoxylate assimilation
Organism: an organism or community that the file does not name
8 reactions and 15 genes.

reaction | equation | compartment | EC | gene rule | PMID
carbonate hydro-lyase (carbon-dioxide-forming) | H+ + H2CO3 <=> H2O + CO2 | cytosol | 4.2.1.1 | CP033092_2_1556 and (CP033092_2_1560 or CP033092_2_1565) and CP033092_2_1566 | -
3-oxopropanoate:NADP+ oxidoreductase (CoA-malonylating) | NADP + CoA + 3-Oxopropanoate <=> H+ + NADPH + Malonyl-CoA | cytosol | 1.2.1.18 | CP033092_2_1142 or CP033092_2_2393 or CP033092_2_3471 | -
3-Hydroxypropionyl-CoA hydro-lyase | 3-Hydroxypropanoyl-CoA <=> H2O + Acrylyl-CoA | cytosol | 4.2.1.17 | CP033092_2_1501 or CP033092_2_4436 | -
propanoyl-CoA:NADP+ 2-oxidoreductase | NADPH + Acrylyl-CoA => NADP + Propionyl-CoA | cytosol | 1.3.1.84 | CP033092_2_473 | -
Acetyl-CoA carbon-dioxide ligase | Acetyl-CoA + carboxybiotin => Malonyl-CoA + BIOT | cytosol | 2.1.3.15 | CP033092_2_1525 and CP033092_2_3584 | -
3-hydroxypropionate:NADP+ oxidoreductase | H+ + NADPH + 3-Oxopropanoate => NADP + Hydracrylic acid | cytosol | 1.1.1.298 | CP033092_2_2309 or CP033092_2_2867 | -
biotin-carboxyl-carrier-protein:carbon-dioxide ligase (ADP-forming) | ATP + H2CO3 + Holo-[carboxylase] => Phosphate + H+ + ADP + Carboxybiotin-carboxyl-carrier protein | cytosol | 6.3.4.14 | CP033092_2_471 | -
Acetyl-CoA:carbon-dioxide ligase (ADP-forming) | Acetyl-CoA + Carboxybiotin-carboxyl-carrier protein => Malonyl-CoA + Holo-[carboxylase] | cytosol | 2.1.3.15 | CP033092_2_1525 and CP033092_2_3584 | -

Genes: CP033092_2_1556, CP033092_2_1560, CP033092_2_1565, CP033092_2_1566, CP033092_2_1142, CP033092_2_2393, CP033092_2_3471, CP033092_2_473, CP033092_2_1501, CP033092_2_4436, CP033092_2_1525, CP033092_2_3584, CP033092_2_471, CP033092_2_2309, CP033092_2_2867